A KEGG organism pathway
Organism: Arcobacter sp. 15-2 (Prokaryotes > Bacteria > Campylobacterota > Arcobacter)
Derived from the reference map by orthology, which does not show that the pathway is active here.
Only part of this genome's gene assignments is listed here.

Reactions:
- UDP-alpha-D-galactose <=> UDP-glucose. UDP-glucose <=> UDP-alpha-D-galactose (R00291, EC 5.1.3.2). Catalysed by UDP-glucose 4-epimerase: galE (ALC152_14450).
- D-Glucose 1-phosphate <=> alpha-D-Glucose 6-phosphate (R00959, EC 5.4.2.2). Catalysed by phosphoglucomutase: pgm (ALC152_17390).

The pathway described above: Galactose metabolism - Arcobacter sp. 15-2
KEGG pathway arco00052
Class: Metabolism > Carbohydrate metabolism
